One subsystem of 207340.11 (emmamglass/ProbioticsAndWomensHealth), a genome-scale metabolic model of Roseomonas mucosa: 23 reactions and 43 genes.
The model file names no subsystems; reactions are grouped by the subsystem or pathway that their identifiers have in BiGG, VMH, KEGG or MetaCyc, so a group may be only a fragment of its pathway.
The model names genes by KEGG entries, such as llp:GH975_03455. These are probably homologs, not this organism's own genes.

reaction | equation | compartment | EC | gene rule | PMID
ATP:2-dehydro-3-deoxy-D-gluconate 6-phosphotransferase | ATP + 2-keto-3-deoxygluconate <=> ADP + H+ + 2-Dehydro-3-deoxy-D-galactonate 6-phosphate | cytosol | 2.7.1.45 | llp:GH975_03455 or rmuc:FOB66_11035 | -
ATP:ribose-1,5-bisphosphate phosphotransferase | Ribose 1,5-bisphosphate + ATP + H+ <=> ADP + PRPP | cytosol | 2.7.4.23 | rmuc:FOB66_19910 or lhk:LHK_01589 | -
5-phosphoribose pyrophosphorylase | ATP + ribose-5-phosphate <=> AMP + H+ + PRPP | cytosol | 2.7.6.1 | ros:CTJ15_22160 | -
beta-D-Glucose:NADP+ 1-oxoreductase | NADP + beta-D-Glucose <=> NADPH + H+ + Gluconolactone | cytosol | 1.1.1.119, 1.1.1.47 | ros:CTJ15_21665 or add:HUW48_19375 or mets:DK389_15120 | -
D-Glucono-1,5-lactone lactonohydrolase | Gluconolactone + H2O <=> GLCN + H+ | cytosol | 3.1.1.17 | rmuc:FOB66_01990 or rmuc:FOB66_07860 or rmuc:FOB66_03575 | -
D-Gluconate:(acceptor) 2-oxidoreductase | FAD + GLCN <=> 2-Dehydro-D-gluconate + FADH2 | cytosol | 1.1.99.3 | rmuc:FOB66_07300 or rmuc:FOB66_07305 or ros:CTJ15_18910 or rmuc:FOB66_07285 or ros:CTJ15_18905 | -
beta-D-Glucose:NAD+ 1-oxoreductase | NAD + beta-D-Glucose <=> NADH + H+ + Gluconolactone | cytosol | 1.1.1.118, 1.1.1.47 | ros:CTJ15_21665 or add:HUW48_19375 or mets:DK389_15120 | -
D-glucose:ubiquinone oxidoreductase | Q + ALPHA-D-GLUCOSE <=> Gluconolactone + QH2 | cytosol | 1.1.5.2 | rba:RB10127 or rbar:AWN76_014830 or rmuc:FOB66_14805 | -
2-Deoxy-D-Ribose-5-Phosphate Acetaldehyde-Lyase (D-Glyceraldehyde-3-Phosphate-Forming) | deoxyribose-5-phosphate <=> Acetaldehyde + Glyceraldehyde3-phosphate | cytosol | 4.1.2.4 | ros:CTJ15_01485 or tid:Thein_0176 | -
Transketolase | D-Xylulose5-phosphate + alpha-D-Ribose 5-phosphate <=> Sedoheptulose7-phosphate + Glyceraldehyde3-phosphate | cytosol | 2.2.1.1 | ros:CTJ15_10410 | -
D-Fructose 6-phosphate:D-glyceraldehyde-3-phosphate glycolaldehyde transferase | D-Xylulose5-phosphate + D-Erythrose4-phosphate <=> 6-O-phosphonato-beta-D-fructofuranose + Glyceraldehyde3-phosphate | cytosol | 2.2.1.1 | ros:CTJ15_10410 | -
Transaldolase | Glyceraldehyde3-phosphate + Sedoheptulose7-phosphate <=> D-fructose-6-phosphate + D-Erythrose4-phosphate | cytosol | 2.2.1.2 | ros:CTJ15_20445 | -
2-Dehydro-3-Deoxy-D-Gluconate-6-Phosphate D-Glyceraldehyde-3-Phosphate-Lyase | 2-Keto-3-deoxy-6-phosphogluconate <=> Pyruvate + Glyceraldehyde3-phosphate | cytosol | 4.1.2.-, 4.1.2.14 | rmuc:FOB66_11030 | -
Ribokinase | ATP + D-Ribose <=> ADP + H+ + ribose-5-phosphate | cytosol | 2.7.1.15 | pao:Pat9b_0005 or rle:pRL120009 or rmuc:FOB66_02180 or pvg:CRN77_11395 or sera:Ser39006_000710 | -
5-phosphoribose isomerase | ribose-5-phosphate <=> D-Ribulose5-phosphate | cytosol | 5.3.1.6 | bvc:CEP68_09075 or pcay:FRD00_24375 or ros:CTJ15_08600 | -
Phosphogluconate Dehydrogenase (Decarboxylating) | 6-Phospho-D-gluconate + NADP <=> NADPH + CO2 + D-Ribulose5-phosphate | cytosol | 1.1.1.351, 1.1.1.44 | mkr:MKOR_00050 or snu:SPNA45_01674 or harc:HARCEL1_04630 or rain:Rai3103_07270 | -
Erythrose-4-Phosphate Epimerase | D-Ribulose5-phosphate <=> D-Xylulose5-phosphate | cytosol | 5.1.3.1 | rmuc:FOB66_05910 | -
Deoxyribokinase | ADP + H+ + deoxyribose-5-phosphate <=> Thyminose + ATP | cytosol | 2.7.1.15 | pao:Pat9b_0005 or rle:pRL120009 or rmuc:FOB66_02180 or pvg:CRN77_11395 or sera:Ser39006_000710 | -
Phosphoglucomutase | Ribose 1-phosphate <=> alpha-D-Ribose 5-phosphate | cytosol | 5.4.2.2, 5.4.2.7 | salx:SALLE_v1c03860 | -
6-phosphoglucose dehydrogenase | NADP + beta-D-Glucose 6-phosphate <=> NADPH + H+ + 6-phospho-D-glucono-1-5-lactone | cytosol | 1.1.1.49 | rmuc:FOB66_04235 | -
6-Phosphogluconolactonase | 6-phospho-D-glucono-1-5-lactone + H2O <=> H+ + 6-Phospho-D-gluconate | cytosol | 3.1.1.31 | mtem:GCE86_20010 or phe:Phep_0497 | -
6-Phospho-D-gluconate hydro-lyase(2-dehydro-3-deoxy-6-phospho-D-gluconate-forming) | 6-Phospho-D-gluconate => H2O + 2-Dehydro-3-deoxy-D-galactonate 6-phosphate | cytosol | 4.2.1.12 | ros:CTJ15_14970 | -
ATP:(R)-glycerate 2-phosphotransferase | ATP + Glycerate <=> ADP + H+ + 2-Phospho-D-glycerate | cytosol | 2.7.1.-, 2.7.1.165, 2.7.1.31 | rmuc:FOB66_08205 | -

Subsystem: Pentose phosphate pathway